One subsystem of AGORA2 Staphylococcus aureus subsp aureus CIG1242, a genome-scale metabolic model of Staphylococcus aureus subsp aureus CIG1242, version 2.01: 10 reactions and 9 genes.

1. 5aizc decarboxylase, EC 4.1.1.21
   5-amino-1-(5-phospho-D-ribosyl)imidazole-4-carboxylate + H+ => 5-amino-1-(5-phospho-D-ribosyl)imidazole + CO2  (cytosol)
   Genes: (DH55_RS09000 and DH55_RS09005) or DH55_RS09005 or DH55_RS09000

2. adenosine hydrolase, EC 3.2.2.8
   Adenosine + H2O => Adenine + D-ribose  (cytosol)
   Genes: DH55_RS05195

3. Purine-Nucleoside Phosphorylase (Deoxyadenosine), EC 2.4.2.1
   2-deoxyadenosine + phosphate <=> 2-Deoxy-D-ribose 1-phosphate + Adenine  (cytosol)
   Genes: DH55_RS04695 or DH55_RS15410

4. Purine-Nucleoside Phosphorylase (Deoxyguanosine), EC 2.4.2.1, 2.4.2.4
   Deoxyguanosine + phosphate <=> 2-Deoxy-D-ribose 1-phosphate + Guanine  (cytosol)
   Genes: DH55_RS15410 or DH55_RS04695

5. Purine-Nucleoside Phosphorylase (Deoxyinosine), EC 2.4.2.1, 2.4.2.4
   Deoxyinosine + phosphate <=> 2-Deoxy-D-ribose 1-phosphate + Hypoxanthine  (cytosol)
   Genes: DH55_RS15410 or DH55_RS04695

6. Purine-Nucleoside Phosphorylase (Inosine), EC 2.4.2.1, 2.4.2.15
   Inosine + phosphate <=> Hypoxanthine + alpha-D-Ribose 1-phosphate  (cytosol)
   Genes: DH55_RS15410 or DH55_RS04695

7. Purine-Nucleoside Phosphorylase (Guanosine), EC 2.4.2.1, 2.4.2.15
   Guanosine + phosphate <=> Guanine + alpha-D-Ribose 1-phosphate  (cytosol)
   Genes: DH55_RS15410 or DH55_RS04695

8. 5-Nucleotidase (IMP), EC 3.1.3.5, 3.1.3.99
   H2O + IMP => Inosine + phosphate  (cytosol)
   Genes: DH55_RS09505

9. xanthine phosphoribosyltransferase, EC 2.4.2.22, 2.4.2.8
   5-Phospho-alpha-D-ribose 1-diphosphate + Xanthine => Diphosphate + Xanthosine 5-phosphate  (cytosol)
   Genes: 931436.3.427.peg

10. Xanthine phosphoribosyltransferase, reversible, EC 2.4.2.22, 2.4.2.8
   Diphosphate + Xanthosine 5-phosphate <=> 5-Phospho-alpha-D-ribose 1-diphosphate + Xanthine  (cytosol)
   Genes: DH55_RS14345 or DH55_RS06040

Subsystem: Purine catabolism